# Carbon fixation pathways in prokaryotes - Arthrobacter sp. Hiyo4
KEGG pathway arty00720
Organism: Arthrobacter sp. Hiyo4 (Prokaryotes > Bacteria > Actinomycetota > Arthrobacter)
Derived from the reference map by orthology, which does not show that the pathway is active here.
Class: Metabolism > Energy metabolism

Phosphate acetyltransferase-acetate kinase pathway, acetyl-CoA => acetate (module M00579, complete in this genome):
1. Acetyl-CoA <=> Acetyl phosphate. Acetyl-CoA + Orthophosphate <=> CoA + Acetyl phosphate (R00230, EC 2.3.1.8). Catalysed by phosphate acetyltransferase: AHiyo4_40980.
2. Acetyl phosphate <=> Acetate. ATP + Acetate <=> ADP + Acetyl phosphate (R00315, EC 2.7.2.1). Catalysed by acetate kinase: AHiyo4_40940.

Further reactions:
* Succinate <=> Fumarate. Quinone + Succinate <=> Hydroquinone + Fumarate (R02164, EC 1.3.5.1). Catalysed by succinate dehydrogenase flavoprotein subunit: AHiyo4_13130; succinate dehydrogenase iron-sulfur subunit: AHiyo4_13120; succinate dehydrogenase cytochrome b subunit: AHiyo4_13150; succinate dehydrogenase membrane anchor subunit: AHiyo4_13140.
* Fumarate <=> (S)-Malate. (S)-Malate <=> Fumarate + H2O (R01082, EC 4.2.1.2). Catalysed by fumarate hydratase, class II: AHiyo4_13790.
* Acetoacetyl-CoA => Acetyl-CoA. 2 Acetyl-CoA <=> CoA + Acetoacetyl-CoA (R00238, EC 2.3.1.9). Catalysed by acetyl-CoA C-acetyltransferase: AHiyo4_05470, AHiyo4_23360, AHiyo4_36770, AHiyo4_48100.
* Succinate => Succinyl-CoA. ATP + Succinate + CoA <=> ADP + Orthophosphate + Succinyl-CoA (R00405, EC 6.2.1.5). Catalysed by succinyl-CoA synthetase alpha subunit: AHiyo4_09230; succinyl-CoA synthetase beta subunit: AHiyo4_09220.
* Formate + Tetrahydrofolate => 10-Formyltetrahydrofolate. Tetrahydrofolate + Formate + ATP <=> ADP + Orthophosphate + 10-Formyltetrahydrofolate (R00943, EC 6.3.4.3). Catalysed by formate--tetrahydrofolate ligase: AHiyo4_35640.
* 10-Formyltetrahydrofolate => 5,10-Methenyltetrahydrofolate. 5,10-Methenyltetrahydrofolate + H2O <=> 10-Formyltetrahydrofolate + H+ (R01655, EC 3.5.4.9). Catalysed by methylenetetrahydrofolate dehydrogenase (NADP+) / methenyltetrahydrofolate cyclohydrolase: AHiyo4_00910, AHiyo4_02050, AHiyo4_13000; methenyltetrahydrofolate cyclohydrolase: AHiyo4_02060.
* 5,10-Methenyltetrahydrofolate => 5,10-Methylenetetrahydrofolate. 5,10-Methylenetetrahydrofolate + NADP+ <=> 5,10-Methenyltetrahydrofolate + NADPH (R01220, EC 1.5.1.5). Catalysed by methylenetetrahydrofolate dehydrogenase (NADP+) / methenyltetrahydrofolate cyclohydrolase: AHiyo4_00910, AHiyo4_02050, AHiyo4_13000.
* 5,10-Methylenetetrahydrofolate => 5-Methyltetrahydrofolate. 5-Methyltetrahydrofolate + NAD+ <=> 5,10-Methylenetetrahydrofolate + NADH + H+ (R07168, EC 1.5.1.54). Catalysed by methylenetetrahydrofolate reductase (NADH): AHiyo4_02020.

Other genes on the map:
* AHiyo4_05340: acyl-coenzyme
* AHiyo4_42460: acetyl-coenzyme

Modules complete in this genome:
* Phosphate acetyltransferase-acetate kinase pathway, acetyl-CoA => acetate (M00579)
